One subsystem of Gut microbiome atlas model msp_1276, a genome-scale metabolic model of Succinatimonas hippei (metagenomic species pangenome msp_1276): 9 reactions.
The model file names no subsystems; reactions are grouped by the subsystem or pathway that their identifiers have in BiGG, VMH, KEGG or MetaCyc, so a group may be only a fragment of its pathway.

- H2O + Maltose -> 2 D-Glucose in the cytosol. alpha-D-Glucoside glucohydrolase (EC 3.2.1.20), no gene assigned.
- Maltose + Amylotriose <-> D-Glucose + Maltotetraose in the cytosol. Amylomaltase (maltotriose) (EC 2.4.1.25), no gene assigned.
- Maltose + Maltotetraose <-> D-Glucose + Maltopentaose in the cytosol. Amylomaltase (maltotetraose) (EC 2.4.1.25), no gene assigned.
- Maltose + Maltopentaose <-> D-Glucose + Maltohexaose in the cytosol. Amylomaltase (maltopentaose) (EC 2.4.1.25), no gene assigned.
- beta-D-Glucose 1-phosphate <-> beta-D-Glucose 6-phosphate in the cytosol. beta-D-Glucose 1-phosphate 1,6-phosphomutase (EC 5.4.2.6), no gene assigned.
- Phosphate + H+ + Starch <-> Glucose-1-phosphate + Amylose in the cytosol. 1,4-alpha-D-Glucan:orthophosphate alpha-D-glucosyltransferase (EC 2.4.1.1), no gene assigned.
- ATP + Glucose-1-phosphate <-> PPi + ADPglucose in the cytosol. ATP:alpha-D-glucose-1-phosphate adenyltransferase (EC 2.7.7.27), no gene assigned.
- H+ + Maltose + Protein N-pros-phosphohistidine -> maltose-6-phosphate + Protein histidine in the cytosol. Protein-N(pai)-phosphohistidine:sugar N(pai)-phosphotransferase (EC 2.7.1.69), no gene assigned.
- H+ + TRHL + Protein N-pros-phosphohistidine -> Trehalose 6-phosphate + Protein histidine in the cytosol. rxn11965 (EC 2.7.1.69), no gene assigned.

Subsystem: Starch and sucrose metabolism